Aminobenzoate degradation in Zymomonas mobilis subsp. mobilis ZM4 = ATCC 31821
Subsystem of Supplementary_file_1_iZM516 (AaroncrowAries/etiZM564), a genome-scale metabolic model of Zymomonas mobilis subsp. mobilis ZM4 = ATCC 31821. It holds 3 reactions and 3 genes.
The model file names no subsystems; reactions are grouped by the subsystem or pathway that their identifiers have in BiGG, VMH, KEGG or MetaCyc, so a group may be only a fragment of its pathway.

1. 4 hydroxybenzoate carboxy lyase phenol forming (rxn00921), EC 4.1.1.61
   H+ + 4-Hydroxybenzoate → CO2 + Phenol  (cytosol)
   Genes: psd

2. 4-Nitrophenyl phosphate phosphohydrolase (rxn02166), EC 3.1.3.41
   H2O + 4-Nitrophenyl phosphate → Phosphate + PNP  (cytosol)
   Genes: phoD

3. Acylamide aminohydrolase (rxn03869), EC 3.5.1.4
   H2O + Benzamide → NH3 + Benzoate  (cytosol)
   Genes: ZMO1_ZMO1370

Genes: psd, phoD, ZMO1_ZMO1370